KBase model GCF_000025845.1: Glycerophospholipid metabolism
Organism: Mycoplasma crocodyli MP145
38 reactions and 7 genes.
The model file names no subsystems; reactions are grouped by the subsystem or pathway that their identifiers have in BiGG, VMH, KEGG or MetaCyc, so a group may be only a fragment of its pathway.

reaction | equation | compartment | EC | gene rule | PMID
rxn08669_c0: Glycerophosphodiester phosphodiesterase (Glycerophosphoglycerol) | H2O + Glycerophosphoglycerol -> H+ + Glycerol-3-phosphate + Glycerol | cytosol | 3.1.4.46 | MCRO_RS00600 | -
rxn00612_c0: sn-Glycerol-3-phosphate:NADP+ 2-oxidoreductase | NADP + Glycerol-3-phosphate <-> NADPH + H+ + Glycerone-phosphate | cytosol | 1.1.1.94 | MCRO_RS03470 | -
rxn00611_c0: sn-Glycerol-3-phosphate:NAD+ 2-oxidoreductase | NAD + Glycerol-3-phosphate <-> NADH + H+ + Glycerone-phosphate | cytosol | 1.1.1.8, 1.1.1.94 | MCRO_RS03470 | -
rxn08551_c0: glycerol-3-phosphate acyltransferase (C18:0) | H+ + Glycerol-3-phosphate + Octadecanoyl-ACP -> ACP + 1-octadecanoyl-sn-glycerol 3-phosphate | cytosol | 2.3.1.15 | MCRO_RS01935 and MCRO_RS00290 | -
rxn08084_c0: 1-tetradecanoyl-sn-glycerol 3-phosphate O-acyltransferase (n-C14:0) | H+ + Myristoyl-ACP + 1-tetradecanoyl-sn-glycerol 3-phosphate <-> ACP + 1,2-ditetradecanoyl-sn-glycerol 3-phosphate | cytosol | 2.3.1.51 | MCRO_RS02660 | -
rxn08088_c0: 1-octadecanoyl-sn-glycerol 3-phosphate O-acyltransferase (n-C18:0) | 2 H+ + Octadecanoyl-ACP + 1-octadecanoyl-sn-glycerol 3-phosphate <-> ACP + 1,2-dioctadecanoyl-sn-glycerol 3-phosphate | cytosol | 2.3.1.51 | MCRO_RS02660 | -
rxn08311_c0: CDP-diacylglycerol synthetase (n-C18:0) | CTP + 1,2-dioctadecanoyl-sn-glycerol 3-phosphate <-> PPi + H+ + CDP-1,2-dioctadecanoylglycerol | cytosol | 2.7.7.41 | MCRO_RS00125 | -
rxn09113_c0: Phosphatidylglycerol synthase (n-C18:0) | Glycerol-3-phosphate + CDP-1,2-dioctadecanoylglycerol <-> CMP + Phosphatidylglycerophosphate dioctadecanoyl | cytosol | 2.7.8.5 | MCRO_RS01615 | -
rxn09210_c0: Phosphatidylserine syntase (n-C18:0) | L-Serine + CDP-1,2-dioctadecanoylglycerol -> CMP + 2 H+ + phosphatidylserine dioctadecanoyl | cytosol | 2.7.8.8 | - | -
rxn09202_c0: Phosphatidylserine decarboxylase (n-C18:0) | 2 H+ + phosphatidylserine dioctadecanoyl -> CO2 + phosphatidylethanolamine dioctadecanoyl | cytosol | 4.1.1.65 | - | -
rxn08224_c0: cardiolipin hydrolase (periplasm, n-C18:0) | 1,2-dioctadecanoyl-sn-glycerol 3-phosphate + Phosphatidylglycerol dioctadecanoyl -> H2O + cardiolipin tetraoctadecanoyl | cytosol | - | - | -
rxn08231_c0: cardiolipin synthase (periplasmic, n-C18:0) | Glycerol + cardiolipin tetraoctadecanoyl -> 2 Phosphatidylglycerol dioctadecanoyl | cytosol | - | - | -
rxn08307_c0: CDP-diacylglycerol synthetase (n-C14:0) | CTP + 1,2-ditetradecanoyl-sn-glycerol 3-phosphate <-> PPi + H+ + CDP-1,2-ditetradecanoylglycerol | cytosol | 2.7.7.41 | MCRO_RS00125 | -
rxn09109_c0: Phosphatidylglycerol synthase (n-C14:0) | Glycerol-3-phosphate + CDP-1,2-ditetradecanoylglycerol <-> CMP + Phosphatidylglycerophosphate ditetradecanoyl | cytosol | 2.7.8.5 | MCRO_RS01615 | -
rxn09111_c0: Phosphatidylglycerol synthase (n-C16:0) | Glycerol-3-phosphate + CDP-1,2-dihexadecanoylglycerol <-> CMP + Phosphatidylglycerophosphate dihexadecanoyl | cytosol | 2.7.8.5 | MCRO_RS01615 | -
rxn09114_c0: Phosphatidylglycerol synthase (n-C18:1) | Glycerol-3-phosphate + CDP-1,2-dioctadec-11-enoylglycerol <-> CMP + Phosphatidylglycerophosphate dioctadec-11-enoyl | cytosol | 2.7.8.5 | MCRO_RS01615 | -
rxn08546_c0: glycerol-3-phosphate acyltransferase (C12:0) | Glycerol-3-phosphate + Dodecanoyl-ACP -> ACP + 1-dodecanoyl-sn-glycerol 3-phosphate | cytosol | 2.3.1.15 | MCRO_RS01935 and MCRO_RS00290 | -
rxn08083_c0: 1-tetradecanoyl-sn-glycerol 3-phosphate O-acyltransferase (n-C12:0) | H+ + Dodecanoyl-ACP + 1-dodecanoyl-sn-glycerol 3-phosphate -> ACP + 1,2-didodecanoyl-sn-glycerol 3-phosphate | cytosol | 2.3.1.51 | MCRO_RS02660 | -
rxn08306_c0: CDP-diacylglycerol synthetase (n-C12:0) | CTP + 1,2-didodecanoyl-sn-glycerol 3-phosphate <-> PPi + H+ + CDP-1,2-didodecanoylglycerol | cytosol | 2.7.7.41 | MCRO_RS00125 | -
rxn09108_c0: Phosphatidylglycerol synthase (n-C12:0) | Glycerol-3-phosphate + CDP-1,2-didodecanoylglycerol <-> CMP + Phosphatidylglycerophosphate didodecanoyl | cytosol | 2.7.8.5 | MCRO_RS01615 | -
rxn08547_c0: glycerol-3-phosphate acyltransferase (C14:0) | Glycerol-3-phosphate + Myristoyl-ACP -> ACP + 1-tetradecanoyl-sn-glycerol 3-phosphate | cytosol | 2.3.1.15 | MCRO_RS01935 and MCRO_RS00290 | -
rxn08552_c0: glycerol-3-phosphate acyltransferase (C18:1) | 2 H+ + Glycerol-3-phosphate + Octadecenoyl-ACP -> ACP + 1-octadec-11-enoyl-sn-glycerol 3-phosphate | cytosol | 2.3.1.15 | MCRO_RS01935 and MCRO_RS00290 | -
rxn08089_c0: 1-octadec-7-enoyl-sn-glycerol 3-phosphate O-acyltransferase (n-C18:1) | H+ + Octadecenoyl-ACP + 1-octadec-11-enoyl-sn-glycerol 3-phosphate -> ACP + 1,2-dioctadec-11-enoyl-sn-glycerol 3-phosphate | cytosol | 2.3.1.51 | MCRO_RS02660 | -
rxn08312_c0: CDP-diacylglycerol synthetase (n-C18:1) | CTP + 1,2-dioctadec-11-enoyl-sn-glycerol 3-phosphate <-> PPi + H+ + CDP-1,2-dioctadec-11-enoylglycerol | cytosol | 2.7.7.41 | MCRO_RS00125 | -
rxn09110_c0: Phosphatidylglycerol synthase (n-C14:1) | Glycerol-3-phosphate + CDP-1,2-ditetradec-7-enoylglycerol <-> CMP + Phosphatidylglycerophosphate ditetradec-7-enoyl | cytosol | 2.7.8.5 | MCRO_RS01615 | -
rxn08548_c0: glycerol-3-phosphate acyltransferase (C14:1) | 2 H+ + Glycerol-3-phosphate + Tetradecenoyl-ACP -> ACP + 1-tetradec-7-enoyl-sn-glycerol 3-phosphate | cytosol | 2.3.1.15 | MCRO_RS01935 and MCRO_RS00290 | -
rxn08085_c0: 1-tetradec-7-enoyl-sn-glycerol 3-phosphate O-acyltransferase (n-C14:1) | H+ + Tetradecenoyl-ACP + 1-tetradec-7-enoyl-sn-glycerol 3-phosphate -> ACP + 1,2-ditetradec-7-enoyl-sn-glycerol 3-phosphate | cytosol | 2.3.1.51 | MCRO_RS02660 | -
rxn08308_c0: CDP-diacylglycerol synthetase (n-C14:1) | CTP + 1,2-ditetradec-7-enoyl-sn-glycerol 3-phosphate <-> PPi + H+ + CDP-1,2-ditetradec-7-enoylglycerol | cytosol | 2.7.7.41 | MCRO_RS00125 | -
rxn08550_c0: glycerol-3-phosphate acyltransferase (C16:1) | 2 H+ + Glycerol-3-phosphate + Hexadecenoyl-ACP -> ACP + 1-hexadec-9-enoyl-sn-glycerol 3-phosphate | cytosol | 2.3.1.15 | MCRO_RS01935 and MCRO_RS00290 | -
rxn08087_c0: 1-hexadec-7-enoyl-sn-glycerol 3-phosphate O-acyltransferase (n-C16:1) | H+ + Hexadecenoyl-ACP + 1-hexadec-9-enoyl-sn-glycerol 3-phosphate -> ACP + 1,2-dihexadec-9-enoyl-sn-glycerol 3-phosphate | cytosol | 2.3.1.51 | MCRO_RS02660 | -
rxn08310_c0: CDP-diacylglycerol synthetase (n-C16:1) | CTP + 1,2-dihexadec-9-enoyl-sn-glycerol 3-phosphate <-> PPi + H+ + CDP-1,2-dihexadec-9-enoylglycerol | cytosol | 2.7.7.41 | MCRO_RS00125 | -
rxn09112_c0: Phosphatidylglycerol synthase (n-C16:1) | Glycerol-3-phosphate + CDP-1,2-dihexadec-9-enoylglycerol <-> CMP + Phosphatidylglycerophosphate dihexadec-9-enoyl | cytosol | 2.7.8.5 | MCRO_RS01615 | -
rxn08549_c0: glycerol-3-phosphate acyltransferase (C16:0) | 2 H+ + Glycerol-3-phosphate + Palmitoyl-ACP -> ACP + 1-hexadecanoyl-sn-glycerol 3-phosphate | cytosol | 2.3.1.15 | MCRO_RS01935 and MCRO_RS00290 | -
rxn08086_c0: 1-hexadecanoyl-sn-glycerol 3-phosphate O-acyltransferase (n-C16:0) | H+ + Palmitoyl-ACP + 1-hexadecanoyl-sn-glycerol 3-phosphate -> ACP + 1,2-dihexadecanoyl-sn-glycerol 3-phosphate | cytosol | 2.3.1.51 | MCRO_RS02660 | -
rxn08309_c0: CDP-diacylglycerol synthetase (n-C16:0) | CTP + 1,2-dihexadecanoyl-sn-glycerol 3-phosphate <-> PPi + H+ + CDP-1,2-dihexadecanoylglycerol | cytosol | 2.7.7.41 | MCRO_RS00125 | -
rxn00616_c0: sn-Glycerol-3-phosphate:(acceptor) 2-oxidoreductase | FAD + H+ + Glycerol-3-phosphate -> Glycerone-phosphate + FADH2 | cytosol | 1.1.5.3, 1.1.99.5 | - | -
rxn00758_c0: sn-Glycero-3-phosphocholine glycerophosphohydrolase | H2O + Glycerophosphocholine -> H+ + Glycerol-3-phosphate + Choline | cytosol | 3.1.4.2, 3.1.4.46 | MCRO_RS00600 | -
rxn01073_c0: sn-Glycero-3-phosphoethanolamine glycerophosphohydrolase | H2O + Glycerophosphoethanolamine -> H+ + Glycerol-3-phosphate + Aminoethanol | cytosol | 3.1.4.2, 3.1.4.46 | MCRO_RS00600 | -

Genes: MCRO_RS02660, MCRO_RS00125, MCRO_RS00600, MCRO_RS03470, MCRO_RS01935, MCRO_RS00290, MCRO_RS01615